Cardiolipin Biosynthesis CL(i-13:0/a-13:0/i-14:0/i-15:0)[rac] (SMP0357635)

Organism: Homo sapiens
Category: Metabolite Pathway / Metabolic

Description
Cardiolipin (CL) is an important component of the inner mitochondrial membrane where it constitutes about 20% of the total lipid composition. It is essential for the optimal function of numerous enzymes that are involved in mitochondrial energy metabolism (Wikipedia). Cardiolipin biosynthesis occurs mainly in the mitochondria, but there also exists an alternative synthesis route for CDP-diacylglycerol that takes place in the endoplasmic reticulum. This second route may supplement this pathway. All membrane-localized enzymes are coloured dark green in the image. First, dihydroxyacetone phosphate (or glycerone phosphate) from glycolysis is used by the cytosolic enzyme glycerol-3-phosphate dehydrogenase [NAD(+)] to synthesize sn-glycerol 3-phosphate. Second, the mitochondrial outer membrane enzyme glycerol-3-phosphate acyltransferase esterifies an acyl-group to the sn-1 position of sn-glycerol 3-phosphate to form 1-acyl-sn-glycerol 3-phosphate (lysophosphatidic acid or LPA). Third, the enzyme 1-acyl-sn-glycerol-3-phosphate acyltransferase converts LPA into phosphatidic acid (PA or 1,2-diacyl-sn-glycerol 3-phosphate) by esterifying an acyl-group to the sn-2 position of the glycerol backbone. PA is then transferred to the inner mitochondrial membrane to continue cardiolipin synthesis. Fourth, magnesium-dependent phosphatidate cytidylyltransferase catalyzes the conversion of PA into CDP-diacylglycerol. Fifth, CDP-diacylglycerol--glycerol-3-phosphate 3-phosphatidyltransferase synthesizes phosphatidylglycerophosphate (PGP). Sixth, phosphatidylglycerophosphatase and protein-tyrosine phosphatase dephosphorylates PGP to form phosphatidylglycerol (PG). Last, cardiolipin synthase catalyzes the synthesis of cardiolipin by transferring a phosphatidyl group from a second CDP-diacylglycerol to PG. It requires a divalent metal cation cofactor.

Proteins
Glycerol-3-phosphate dehydrogenase [NAD(+)], cytoplasmic (GPD1, P21695); 1-Acyl-sn-glycerol-3-phosphate acyltransferase epsilon (AGPAT5, Q9NUQ2); Phosphatidate cytidylyltransferase 2 (CDS2, O95674); CDP-diacylglycerol--glycerol-3-phosphate 3-phosphatidyltransferase, mitochondrial (PGS1, Q32NB8); Phosphatidylglycerophosphatase and protein-tyrosine phosphatase 1 (PTPMT1, Q8WUK0); Cardiolipin synthase (CRLS1, Q9UJA2); Glycerol-3-phosphate acyltransferase

Genes in the diagram
GPAM

Metabolites
Anteisotridecanoyl-CoA; CDP-DG(i-13:0/a-13:0); CDP-DG(i-14:0/i-15:0); Coenzyme A; Cytidine monophosphate; Cytidine triphosphate; Dihydroxyacetone phosphate; Glycerol 3-phosphate; Hydrogen Ion; Isotridecanoyl-CoA; LysoPA(i-13:0/0:0); NAD; NADH; PA(i-13:0/a-13:0); PG(16:0/16:0); PGP(i-13:0/a-13:0); Phosphate; Pyrophosphate; Water

Reactions among these elements
1. Dihydroxyacetone phosphate + NADH => Glycerol 3-phosphate + NAD; catalysed by Glycerol-3-phosphate dehydrogenase [NAD(+)], cytoplasmic (GPD1)
2. Isotridecanoyl-CoA + Glycerol 3-phosphate => Coenzyme A + LysoPA(i-13:0/0:0); catalysed by Glycerol-3-phosphate acyltransferase (GPAM)
3. LysoPA(i-13:0/0:0) + Anteisotridecanoyl-CoA => PA(i-13:0/a-13:0) + Coenzyme A; catalysed by 1-Acyl-sn-glycerol-3-phosphate acyltransferase epsilon (AGPAT5)
4. Cytidine triphosphate + PA(i-13:0/a-13:0) => Pyrophosphate + CDP-DG(i-13:0/a-13:0); catalysed by Phosphatidate cytidylyltransferase 2 (CDS2)
5. CDP-DG(i-13:0/a-13:0) + Glycerol 3-phosphate => PGP(i-13:0/a-13:0) + Cytidine monophosphate; catalysed by CDP-diacylglycerol--glycerol-3-phosphate 3-phosphatidyltransferase, mitochondrial (PGS1)

References
PMID 16678169, PMID 21173190, PMID 22409430, PMID 16460752, PMID 24549054, PMID 7772607, PMID 14702039, PMID 17974005